Phospholipid Biosynthesis CL(16:0/16:0/16:1(9Z)/16:1(9Z)) (SMP0001281, PW001265)

Organism: Escherichia coli
Category: Metabolite Pathway / Metabolic

Description
Phospholipids are membrane components in E. coli. The major phospholipids of E. coli are phosphatidylethanolamine, phosphatidylglycerol, and cardiolipin. All phospholipids contain sn-glycerol-3-phosphate esterified with fatty acids at the sn-1 and sn-2 positions. The reaction starts from a glycerone phosphate (dihydroxyacetone phosphate) produced in glycolysis. The glycerone phosphate is transformed into an sn-glycerol 3-phosphate (glycerol 3 phosphate) by NADPH-driven glycerol-3-phosphate dehydrogenase. sn-Glycerol 3-phosphate is transformed to a 1-acyl-sn-glycerol 3-phosphate (lysophosphatidic acid). This can be achieved by an sn-glycerol-3-phosphate acyltransferase that interacts either with a long-chain acyl-CoA or with an acyl-[acp]. The 1-acyl-sn-glycerol 3-phosphate is transformed into a 1,2-diacyl-sn-glycerol 3-phosphate (phosphatidic acid) through a 1-acylglycerol-3-phosphate O-acyltransferase. This compound is then converted into a CPD-diacylglycerol through a CTP phosphatidate cytididyltransferase. CPD-diacylglycerol can be transformed either into an L-1-phosphatidylserine or an L-1-phosphatidylglycerol-phosphate through a phosphatidylserine synthase or a phosphatidylglycerophosphate synthase, respectively. The L-1-phosphatidylserine transforms into L-1-phosphatidylethanolamine through a phosphatidylserine decarboxylase. On the other hand, L-1-phosphatidylglycerol-phosphate gets transformed into an L-1-phosphatidyl-glycerol through a phosphatidylglycerophosphatase. These 2 products combine to produce a cardiolipin and an ethanolamine. The L-1 phosphatidyl-glycerol can also interact with cardiolipin synthase resulting in a glycerol and a cardiolipin.

Proteins
1-acyl-sn-glycerol-3-phosphate acyltransferase (plsC, P26647); Glycerol-3-phosphate dehydrogenase [NAD(P)+] (gpsA, P0A6S7); Phosphatidylglycerophosphatase A (pgpA, P18200); CDP-diacylglycerol--serine O-phosphatidyltransferase (pssA, P23830); Acyl carrier protein (acpP, P0A6A8); Glycerol-3-phosphate acyltransferase (plsB, P0A7A7); CDP-diacylglycerol--glycerol-3-phosphate 3-phosphatidyltransferase (pgsA, P0ABF8); cardiolipin synthase c (clsC, P75919); Phosphatidate cytidylyltransferase (cdsA, P0ABG1); Phosphatidylserine decarboxylase proenzyme (psd, P0A8K1); Phosphatidylglycerophosphatase B (pgpB, P0A924)

Metabolites
CDP-DG(19:1(9Z)/18:1(9Z)); CL(16:0/16:0/16:1(9Z)/16:1(9Z)); Carbon dioxide; Coenzyme A; Cytidine monophosphate; Cytidine triphosphate; DG(19:1(9Z)/18:1(9Z)/0:0); Dihydroxyacetone phosphate; Ethanolamine; Glycerol 3-phosphate; Hydrogen Ion; L-Serine; LPA(18:1(9Z)/0:0); NADP; NADPH; Octadecenoyl-CoA (N-C18:1CoA); PE(16:1(9Z)/16:1(9Z)); PG(16:0/16:0); PGP(16:0/16:0); PGP(18:1(9Z)/18:1(9Z)); PS(16:1(9Z)/16:1(9Z)); PS(19:iso/18:1(9Z)); Phosphate; Pyrophosphate; Stearoyl-CoA; Water

Reactions and transport
1. Dihydroxyacetone phosphate + Hydrogen Ion + NADPH => NADP + Glycerol 3-phosphate; catalyst: glycerol-3-phosphate dehydrogenase (aerobic) (gpsA); EC 1.1.1.94
2. Acyl carrier protein (acpP) + Glycerol 3-phosphate => Acyl carrier protein (acpP) + LPA(18:1(9Z)/0:0); catalyst: Glycerol-3-phosphate acyltransferase (plsB)
3. LPA(18:1(9Z)/0:0) + Stearoyl-CoA => Coenzyme A + DG(19:1(9Z)/18:1(9Z)/0:0); catalyst: 1-acyl-sn-glycerol-3-phosphate acyltransferase (plsC)
4. Cytidine triphosphate + Hydrogen Ion + DG(19:1(9Z)/18:1(9Z)/0:0) => CDP-DG(19:1(9Z)/18:1(9Z)) + Pyrophosphate; catalyst: Phosphatidate cytidylyltransferase (cdsA)
5. CDP-DG(19:1(9Z)/18:1(9Z)) + Glycerol 3-phosphate => Cytidine monophosphate + Hydrogen Ion + PGP(18:1(9Z)/18:1(9Z)); catalyst: CDP-diacylglycerol--glycerol-3-phosphate 3-phosphatidyltransferase (pgsA)
6. CDP-DG(19:1(9Z)/18:1(9Z)) + L-Serine => Cytidine monophosphate + Hydrogen Ion + PS(19:iso/18:1(9Z)); catalyst: CDP-diacylglycerol--serine O-phosphatidyltransferase (pssA)
7. Acyl carrier protein (acpP) + LPA(18:1(9Z)/0:0) => Acyl carrier protein (acpP) + DG(19:1(9Z)/18:1(9Z)/0:0); catalyst: 1-acyl-sn-glycerol-3-phosphate acyltransferase (plsC)
8. Octadecenoyl-CoA (N-C18:1CoA) + Glycerol 3-phosphate => Coenzyme A + LPA(18:1(9Z)/0:0); catalyst: Glycerol-3-phosphate acyltransferase (plsB)
9. Water + PGP(16:0/16:0) => PG(16:0/16:0) + Phosphate; catalyst: phosphatidylglycerophosphatase (pgpB, pgpA)
10. PS(16:1(9Z)/16:1(9Z)) + Hydrogen Ion => PE(16:1(9Z)/16:1(9Z)) + Carbon dioxide; catalyst: Phosphatidylserine decarboxylase proenzyme (psd)
11. PE(16:1(9Z)/16:1(9Z)) + PG(16:0/16:0) => Ethanolamine + CL(16:0/16:0/16:1(9Z)/16:1(9Z)); catalyst: cardiolipin synthase c (clsC)

Linked pathways
glycolysis and pyruvate dehydrogenase (SMP00807)

References
PMID 26443744, PMID 8041620, PMID 9278503, PMID 16738553, PMID 10074094, PMID 6251087, PMID 6997313, PMID 1557036, PMID 2995358, PMID 2002065, PMID 9205837, PMID 3042771, PMID 7610040, PMID 3003065, PMID 8195097, PMID 9097040, PMID 2846511, PMID 8940025